One subsystem of AGORA2 Myroides odoratimimus CCUG 12901, a genome-scale metabolic model of Myroides odoratimimus CCUG 12901, version 2.01: 4 reactions and 4 genes.
Reactions are grouped by the subsystem they have in other AGORA2 strains.

1. Diphosphomevalonate Decarboxylase, Cytosol
   (R)-5-Diphosphomevalonate + ATP -> ADP + CO2 + Isopentenyl diphosphate + phosphate  (cytoplasm)
   Genes: HMPREF9714_RS02600

2. Isopentenyl-Diphosphate D-Isomerase, EC 5.3.3.2
   Isopentenyl diphosphate <-> Dimethylallyl diphosphate  (cytoplasm)
   Genes: HMPREF9714_RS14605

3. Hydroxymethylglutaryl CoA synthase, EC 2.3.3.10
   CoA + H+ + Hydroxymethylglutaryl-CoA <-> Acetoacetyl-CoA + Acetyl-CoA + H2O  (cytoplasm)
   Genes: HMPREF9714_RS07055

4. Mevalonate Kinase (ATP) Cytosol
   ATP + (R)-mevalonate -> (R)-5-phosphonatomevalonate(3-) + ADP + H+  (cytoplasm)
   Genes: HMPREF9714_RS02625

Genes: HMPREF9714_RS02600, HMPREF9714_RS07055, HMPREF9714_RS14605, HMPREF9714_RS02625

Subsystem: Squalene and cholesterol synthesis